Cardiolipin Biosynthesis CL(a-13:0/a-17:0/i-12:0/a-15:0) (SMP0044398, PW045302)

Organism: Homo sapiens
Category: Disease

Reactions:
1. NADH + Dihydroxyacetone phosphate + Hydrogen Ion => NAD + Glycerol 3-phosphate; catalysed by Glycerol-3-phosphate dehydrogenase [NAD(+)], cytoplasmic (GPD1)
2. Anteisotridecanoyl-CoA + Glycerol 3-phosphate => Coenzyme A + LPA(a-13:0/0:0); catalysed by Glycerol-3-phosphate acyltransferase 1, mitochondrial (GPAM)
3. Anteisoheptadecanoyl-CoA + LPA(a-13:0/0:0) => Coenzyme A + PA(a-13:0/a-17:0); catalysed by 1-acyl-sn-glycerol-3-phosphate acyltransferase epsilon (AGPAT5)
4. Cytidine triphosphate + PA(a-13:0/a-17:0) => CDP-DG(a-13:0/a-17:0) + Pyrophosphate; catalysed by Phosphatidate cytidylyltransferase 2 (CDS2); EC 2.7.7.41
5. CDP-DG(a-13:0/a-17:0) + Glycerol 3-phosphate => Cytidine monophosphate + PGP(a-13:0/a-17:0); catalysed by CDP-diacylglycerol--glycerol-3-phosphate 3-phosphatidyltransferase, mitochondrial (PGS1); EC 2.7.8.5
6. Water + PGP(a-13:0/a-17:0) => PG(a-13:0/a-17:0) + Phosphate; catalysed by Phosphatidylglycerophosphatase and protein-tyrosine phosphatase 1 (PTPMT1)
7. CDP-DG(i-12:0/a-15:0) + PG(a-13:0/a-17:0) => Cytidine monophosphate + CL(a-13:0/a-17:0/i-12:0/a-15:0); catalysed by Cardiolipin synthase (CRLS1)

Linked pathways:
Glycolysis via Dihydroxyacetone phosphate

Proteins:
Phosphatidate cytidylyltransferase 2 (CDS2, O95674); Cardiolipin synthase (CRLS1, Q9UJA2); CDP-diacylglycerol--glycerol-3-phosphate 3-phosphatidyltransferase, mitochondrial (PGS1, Q32NB8); Glycerol-3-phosphate acyltransferase 1, mitochondrial (GPAM, Q9HCL2); Glycerol-3-phosphate dehydrogenase [NAD(+)], cytoplasmic (GPD1, P21695); Phosphatidylglycerophosphatase and protein-tyrosine phosphatase 1 (PTPMT1, Q8WUK0); 1-acyl-sn-glycerol-3-phosphate acyltransferase epsilon (AGPAT5, Q9NUQ2)

Metabolites:
Anteisoheptadecanoyl-CoA; Anteisotridecanoyl-CoA; CDP-DG(a-13:0/a-17:0); CDP-DG(i-12:0/a-15:0); CL(a-13:0/a-17:0/i-12:0/a-15:0); Coenzyme A; Cytidine monophosphate; Cytidine triphosphate; Dihydroxyacetone phosphate; Glycerol 3-phosphate; Hydrogen Ion; LPA(a-13:0/0:0); NAD; NADH; PA(a-13:0/a-17:0); PG(a-13:0/a-17:0); PGP(a-13:0/a-17:0); Phosphate; Pyrophosphate; Water

Description:
Cardiolipin (CL) is an important component of the inner mitochondrial membrane where it constitutes about 20% of the total lipid composition. It is essential for the optimal function of numerous enzymes that are involved in mitochondrial energy metabolism. (Wikipedia) Cardiolipin biosynthesis occurs mainly in the mitochondria, but there also exists an alternative synthesis route for CDP-diacylglycerol that takes place in the endoplasmic reticulum. This second route may supplement this pathway. All membrane-localized enzymes are coloured dark green in the image. First, dihydroxyacetone phosphate (or glycerone phosphate) from glycolysis is used by the cytosolic enzyme glycerol-3-phosphate dehydrogenase [NAD(+)] to synthesize sn-glycerol 3-phosphate. Second, the mitochondrial outer membrane enzyme glycerol-3-phosphate acyltransferase esterifies an acyl-group to the sn-1 position of sn-glycerol 3-phosphate to form 1-acyl-sn-glycerol 3-phosphate (lysophosphatidic acid or LPA). Third, the enzyme 1-acyl-sn-glycerol-3-phosphate acyltransferase converts LPA into phosphatidic acid (PA or 1,2-diacyl-sn-glycerol 3-phosphate) by esterifying an acyl-group to the sn-2 position of the glycerol backbone. PA is then transferred to the inner mitochondrial membrane to continue cardiolipin synthesis. Fourth, magnesium-dependent phosphatidate cytidylyltransferase catalyzes the conversion of PA into CDP-diacylglycerol. Fifth, CDP-diacylglycerol--glycerol-3-phosphate 3-phosphatidyltransferase synthesizes phosphatidylglycerophosphate (PGP). Sixth, phosphatidylglycerophosphatase and protein-tyrosine phosphatase dephosphorylates PGP to form phosphatidylglycerol (PG). Last, cardiolipin synthase catalyzes the synthesis of cardiolipin by transferring a phosphatidyl group from a second CDP-diacylglycerol to PG. It requires a divalent metal cation cofactor. Newly synthesized cardiolipins undergo remodeling, a process carried out by the enzyme tafazzin. A mutated tafazzin gene disrupts this post-synthetic remodeling and causes Barth syndrome (BTHS), an X-linked human disease (PMID: 16973164). BTHS patients seem to lack acyl specificity and consequently, many potential cardiolipin species can exist (PMID: 16226238).

References:
PMID 16678169, PMID 21173190, PMID 22409430, PMID 18238778, PMID 16460752, PMID 24549054, PMID 7772607, PMID 14702039, PMID 17974005